Arabinogalactan biosynthesis - Mycobacterium - Rhodococcus sp. 21391
KEGG pathway rhzq00572
Organism: Rhodococcus sp. 21391 (Prokaryotes > Bacteria > Actinomycetota > Rhodococcus)
Derived from the reference map by orthology, which does not show that the pathway is active here.
Only part of this genome's gene assignments is listed here.
Class: Metabolism > Glycan biosynthesis and metabolism

Just like lipoarabinomannan (map00571), arabinogalactan (AG) is a major heteropolysaccharide found on the mycobacterium cell wall. AG consists of a linear galactan chain of galactofuranosyl (Galf) residues covalently connected to peptidoglycan (PG), with branches of three similar arabinan chains comprising arabinofuranosyl (Araf) residues. The non-reducing ends of arabinans are often covalently attached to the long fatty acids of mycolic acids. Thus, the covalently linked network of PG and mycolylated AG, termed the mycolyl-arabinogalactan-peptidoglycan (mAGP) complex, forms an exceptionally robust cell wall and provides a permeability barrier to antibiotics.

Reactions
Glycolipid 4 => Glycolipid 5. UDP-alpha-D-galactofuranose + Glycolipid 4 <=> UDP + Glycolipid 5 (R12080, EC 2.4.1.288). Catalysed by galactofuranosylgalactofuranosylrhamnosyl-N-acetylglucosaminyl-diphospho-decaprenol beta-1,5/1,6-galactofuranosyltransferase: GO592_29320.
AGP + Trehalose monomycolate => mAGP. Trehalose monomycolate + AGP <=> alpha,alpha-Trehalose + mAGP (R13278, EC 2.3.1.-). Catalysed by diacylglycerol O-acyltransferase / trehalose O-mycolyltransferase / mycolyltransferase Ag85: GO592_29300.
